AGORA2 Salmonella enterica subsp enterica serovar Heidelberg str SL486: Aminobenzoate degradation
Organism: Salmonella enterica subsp enterica serovar Heidelberg str SL486
9 reactions and 11 genes.

reaction | equation | compartment | EC | gene rule | PMID
4HBZCL: 4 hydroxybenzoate carboxy lyase phenol forming | 4-hydroxybenzoate + proton ⇌ Carbon dioxide + Phenol | cytosol | - | SEHB_RS20785 | -
ADAPH: Aryl dialkyl phosphate hydrolase | Aryl dialkyl phosphate + Water ⇌ Dialkyl phosphate + proton + Phenol | cytosol | - | WP_001530701.1 or SEHB_RS01200 | -
4NTPPH2: 4-Nitrophenyl phosphate phosphohydrolase | 4-nitrophenyl phosphate(2-) + Water → proton + hydrogenphosphate + 4-Hydroxynitrobenzene, p-Nitrophenol | cytosol | 3.1.3.1, 3.1.3.2, 3.1.3.41 | WP_000217908.1 or WP_000985539.1 | -
AAT: ATP:anthranilate N-adenylyltransferase | anthranilate + ATP ⇌ N-Adenylylanthranilate + Diphosphate | cytosol | - | SEHB_RS21635 | -
ABZOOR: 4-aminobenzoate,NADPH:oxygen oxidoreductase (1-hydroxylating, decarboxylating) | 4-Aminobenzoate + 2 proton + Nicotinamide adenine dinucleotide phosphate - reduced + O2 → 4-Aminophenol + Carbon dioxide + Water + Nicotinamide adenine dinucleotide phosphate | cytosol | - | SEHB_RS16690 | -
ABZOR: 4-aminobenzoate,NADH:oxygen oxidoreductase (1-hydroxylating, decarboxylating) | 4-Aminobenzoate + 2 proton + Nicotinamide adenine dinucleotide - reduced + O2 → 4-Aminophenol + Carbon dioxide + Water + Nicotinamide adenine dinucleotide | cytosol | - | SEHB_RS16690 | -
BZAMAH: Acylamide aminohydrolase | Benzamide + Water → benzoate + Ammonium | cytosol | 3.5.1.4 | SEHB_RS02180 or SEHB_RS00290 | -
DHPGH: Dihydrophloroglucinol hydrolase | Dihydrophloroglucinol + Water ⇌ 3-Hydroxy-5-oxohexanoate + proton | cytosol | - | SEHB_RS08990 | -
MNBZALDL: Mandelonitrile benzaldehyde-lyase | Benzaldehyde cyanohydrin ⇌ Benzaldehyde + hydrogen cyanide | cytosol | - | WP_001186146.1 | -

Genes: SEHB_RS20785, WP_000217908.1, WP_000985539.1, SEHB_RS21635, SEHB_RS16690, WP_001530701.1, SEHB_RS01200, SEHB_RS02180, SEHB_RS00290, SEHB_RS08990, WP_001186146.1